Pathway: D-Amino acid metabolism - Brevundimonas sp. GW460-12-10-14-LB2
KEGG pathway brg00470
Organism: Brevundimonas sp. GW460-12-10-14-LB2 (Prokaryotes > Bacteria > Alphaproteobacteria > Brevundimonas)
The steps and any description are KEGG's general ones. This genome's genes are matched to them by orthology.
Class: Metabolism > Metabolism of other amino acids

## Reactions
D-Ornithine <=> 5-Amino-2-oxopentanoic acid. D-Ornithine + 2-Oxo acid <=> 5-Amino-2-oxopentanoic acid + D-Amino acid (R02459, EC 2.6.1.21). Catalysed by D-alanine transaminase: A4249_04830.
D-Arginine <=> 5-Guanidino-2-oxopentanoate. D-Arginine + 2-Oxo acid <=> 5-Guanidino-2-oxopentanoate + D-Amino acid (R02924, EC 2.6.1.21). Catalysed by D-alanine transaminase: A4249_04830.
L-Alanine <=> D-Alanine (R00401, EC 5.1.1.1). Catalysed by alanine racemase: A4249_03760.
D-Alanine <=> Pyruvate. D-Alanine + 2-Oxoglutarate <=> Pyruvate + D-Glutamate (R01148, EC 2.6.1.21). Catalysed by D-alanine transaminase: A4249_04830.
D-Alanine => D-Alanyl-D-alanine. ATP + 2 D-Alanine <=> ADP + Orthophosphate + D-Alanyl-D-alanine (R01150, EC 6.3.2.4). Catalysed by D-alanine-D-alanine ligase: A4249_09900.
D-Alanine <=> Pyruvate. D-Amino acid + Pyruvate <=> 2-Oxo acid + D-Alanine (R01344, EC 2.6.1.21). Catalysed by D-alanine transaminase: A4249_04830.
L-Aspartate <=> D-Aspartate (R00491, EC 5.1.1.13). Catalysed by aspartate racemase: A4249_15760.
D-Glutamine => D-Glutamate. D-Glutamine + H2O <=> D-Glutamate + Ammonia (R01579, EC 3.5.1.2). Catalysed by phosphoribosylformylglycinamidine synthase subunit PurQ / glutaminase: A4249_00870.
D-Glutamate => UDP-N-acetylmuramoyl-L-alanyl-D-glutamate. ATP + UDP-N-acetylmuramoyl-L-alanine + D-Glutamate <=> ADP + Orthophosphate + UDP-N-acetylmuramoyl-L-alanyl-D-glutamate (R02783, EC 6.3.2.9). Catalysed by UDP-N-acetylmuramoylalanine--D-glutamate ligase: murD (A4249_01515).
L-Glutamate <=> D-Glutamate (R00260, EC 5.1.1.3). Catalysed by glutamate racemase: A4249_12535.
D-Phenylalanine => Phenylpyruvate. D-Phenylalanine + H2O + Quinone <=> Phenylpyruvate + Ammonia + Hydroquinone (R01374, EC 1.4.5.1). Catalysed by D-amino-acid dehydrogenase: A4249_08775.
D-Phenylalanine <=> Phenylpyruvate. D-Phenylalanine + 2-Oxoglutarate <=> Phenylpyruvate + D-Glutamate (R01582, EC 2.6.1.21). Catalysed by D-alanine transaminase: A4249_04830.
LL-2,6-Diaminoheptanedioate <=> meso-2,6-Diaminoheptanedioate (R02735, EC 5.1.1.7). Catalysed by diaminopimelate epimerase: A4249_13295.
meso-2,6-Diaminoheptanedioate => L-Lysine. meso-2,6-Diaminoheptanedioate <=> L-Lysine + CO2 (R00451, EC 4.1.1.20). Catalysed by diaminopimelate decarboxylase: A4249_12550.
D-Lysine => 6-Amino-2-oxohexanoate. D-Lysine + 2-Oxo acid <=> 6-Amino-2-oxohexanoate + D-Amino acid (R02851, EC 2.6.1.21). Catalysed by D-alanine transaminase: A4249_04830.
